# RNA polymerase - Halomonas sp. SF2003
KEGG pathway haf03020
Organism: Halomonas sp. SF2003 (Prokaryotes > Bacteria > other Gammaproteobacteria > Halomonas)
Derived from the reference map by orthology, which does not show that the pathway is active here.
Class: Genetic Information Processing > Transcription

Genes
  rpoB (C8233_11890): DNA-directed RNA polymerase subunit beta [K03043; EC 2.7.7.6]
  rpoC (C8233_11895): DNA-directed RNA polymerase subunit beta' [K03046; EC 2.7.7.6]
  C8233_12050: DNA-directed RNA polymerase subunit alpha [K03040; EC 2.7.7.6]
  C8233_11505: DNA-directed RNA polymerase subunit omega [K03060; EC 2.7.7.6]
